KBase model GCF_000014225.1: Lysine degradation
Organism: Paraglaciecola sp. T6c
3 reactions and 4 genes.
The model file names no subsystems; reactions are grouped by the subsystem or pathway that their identifiers have in BiGG, VMH, KEGG or MetaCyc, so a group may be only a fragment of its pathway.

reaction | equation | compartment | EC | gene rule | PMID
rxn02916_c0: 6-Amino-2-oxohexanoate cyclation | 2-Oxo-6-aminocaproate => H2O + H+ + delta1-Piperideine-2-carboxylate | cytosol | - | - | -
rxn00321_c0: L-Lysine 2,3-aminomutase | L-Lysine <=> L-beta-Lysine | cytosol | 5.4.3.2 | PATL_RS02270 | -
rxn00868_c0: Butanoyl-CoA:(acceptor) 2,3-oxidoreductase | NADH + H+ + Crotonyl-CoA => NAD + Butyryl-CoA | cytosol | 1.3.1.44, 1.3.8.1 | PATL_RS08625 and PATL_RS19370 and PATL_RS12745 | -

Genes: PATL_RS02270, PATL_RS08625, PATL_RS19370, PATL_RS12745